One subsystem of lane122s000540_bin.2.p (franciscozorrilla/soil_auxo), a genome-scale metabolic model of an organism or community that the file does not name: 8 reactions and 10 genes.
The model file names no subsystems; reactions are grouped by the subsystem or pathway that their identifiers have in BiGG, VMH, KEGG or MetaCyc, so a group may be only a fragment of its pathway.

1. 2 Methylprop 2 enoyl CoA  2 Methylbut 2 enoyl CoA, EC 4.2.1.17
   Trans-2-Methylbut-2-enoyl-CoA + H2O -> (S)-3-Hydroxy-2-methylbutyryl-CoA  (cytosol)
   Genes: NODE_1_length_1058893_cov_77_315366_11 or NODE_2_length_1045098_cov_75_010510_867

2. 3 hydroxyacyl CoA dehydrogenase  2 Methylacetoacetyl CoA, EC 1.1.1.178, 1.1.1.35
   (S)-3-Hydroxy-2-methylbutyryl-CoA + NAD+ <-> 2-Methyl-3-acetoacetyl-CoA + H+ + NADH  (cytosol)
   Genes: NODE_3_length_989594_cov_103_351941_793

3. 2-Methylacetyl-CoA thiolase, EC 2.3.1.16, 2.3.1.9
   2-Methyl-3-acetoacetyl-CoA + CoA -> Acetyl-CoA + Propanoyl-CoA  (cytosol)
   Genes: NODE_3_length_989594_cov_103_351941_794

4. Methylcrotonoyl-CoA carboxylase, EC 6.4.1.4
   3-Methylbut-2-enoyl-CoA + ATP + Bicarbonate -> 3-Methylglutaconyl-CoA + ADP + H+ + Phosphate  (cytosol)
   Genes: NODE_1_length_1058893_cov_77_315366_8

5. Methylglutaconyl-CoA hydratase, EC 4.2.1.18
   3-Methylglutaconyl-CoA + H2O <-> Hydroxymethylglutaryl CoA  (cytosol)
   Genes: NODE_1_length_1058893_cov_77_315366_182

6. 2-oxoisovalerate dehydrogenase (acylating; 4-methyl-2-oxopentaoate), EC 1.2.1.25
   4-Methyl-2-oxopentanoate + CoA + NAD+ <-> CO2 + Isovaleryl-CoA + NADH  (cytosol)
   Genes: NODE_2_length_1045098_cov_75_010510_403 and NODE_2_length_1045098_cov_75_010510_404 and NODE_2_length_1045098_cov_75_010510_405 and NODE_2_length_1045098_cov_75_010510_406

7. 2-oxoisovalerate dehydrogenase (acylating; 3-methyl-2-oxobutanoate), EC 1.2.1.25
   3-Methyl-2-oxobutanoate + CoA + NAD+ -> CO2 + Isobutyryl-CoA + NADH  (cytosol)
   Genes: NODE_2_length_1045098_cov_75_010510_403 and NODE_2_length_1045098_cov_75_010510_404 and NODE_2_length_1045098_cov_75_010510_405 and NODE_2_length_1045098_cov_75_010510_406

8. 2-oxoisovalerate dehydrogenase (acylating; 3-methyl-2-oxopentanoate), EC 1.2.1.25
   (S)-3-Methyl-2-oxopentanoate + CoA + NAD+ -> 2-Methylbutanoyl-CoA + CO2 + NADH  (cytosol)
   Genes: NODE_2_length_1045098_cov_75_010510_403 and NODE_2_length_1045098_cov_75_010510_404 and NODE_2_length_1045098_cov_75_010510_405 and NODE_2_length_1045098_cov_75_010510_406

Subsystem: Valine, leucine and isoleucine degradation